One subsystem of Generated by homology with MetaCyc database (JunGeng/Microbiota-D3), a genome-scale metabolic model of Acidaminococcus intestini: 3 reactions and 2 genes.

- (S)-malate <=> fumarate + H2O in the system. fumarase;fumarate hydratase;fumarase C;fumarase A;fumarase B (EC 4.2.1.2), encoded by fumC.
- citrate <=> cis-aconitate + H2O in the system. citrate hydro-lyase;citrate dehydratase;citrate hydro-lyase (cis-aconitate-forming);aconitase;aconitate hydratase;Cytoplasmic aconitate hydratase, encoded by NQ562_RS02980.
- cis-aconitate + H2O <=> D-threo-isocitrate in the system. D-threo-isocitrate hydro-lyase (cis-aconitate-forming);aconitate hydratase;aconitase, encoded by NQ562_RS02980.

Subsystem: TCA cycle II (plants and fungi)